A KEGG organism pathway
Organism: Brevundimonas sp. M20 (Prokaryotes > Bacteria > Alphaproteobacteria > Brevundimonas)
Genes are placed on KEGG's reference pathway by orthology. The organism may not use every step.
Only part of this genome's gene assignments is listed here.

Reactions
  L-Alanine => L-Alanyl-tRNA. ATP + L-Alanine + tRNA(Ala) <=> AMP + Diphosphate + L-Alanyl-tRNA (R03038, EC 6.1.1.7). Catalysed by alanyl-tRNA synthetase: alaS (FKQ52_03280).
  L-Arginine => L-Arginyl-tRNA(Arg). ATP + L-Arginine + tRNA(Arg) <=> AMP + Diphosphate + L-Arginyl-tRNA(Arg) (R03646, EC 6.1.1.19). Catalysed by arginyl-tRNA synthetase: argS (FKQ52_12530).
  L-Asparaginyl-tRNA(Asn) => L-Aspartyl-tRNA(Asn). L-Asparaginyl-tRNA(Asn) + L-Glutamate + Orthophosphate + ADP <=> L-Aspartyl-tRNA(Asn) + L-Glutamine + ATP + H2O (R04212, EC 6.3.5.6). Catalysed by aspartyl-tRNA(Asn)/glutamyl-tRNA(Gln) amidotransferase subunit A: gatA (FKQ52_08180); aspartyl-tRNA(Asn)/glutamyl-tRNA(Gln) amidotransferase subunit B: gatB (FKQ52_08150); aspartyl-tRNA(Asn)/glutamyl-tRNA(Gln) amidotransferase subunit C: gatC (FKQ52_08185).
  Glutaminyl-tRNA => L-Glutamyl-tRNA(Gln). Glutaminyl-tRNA + L-Glutamate + Orthophosphate + ADP <=> L-Glutamyl-tRNA(Gln) + L-Glutamine + ATP + H2O (R03905, EC 6.3.5.7). Catalysed by aspartyl-tRNA(Asn)/glutamyl-tRNA(Gln) amidotransferase subunit A: gatA; aspartyl-tRNA(Asn)/glutamyl-tRNA(Gln) amidotransferase subunit B: gatB; aspartyl-tRNA(Asn)/glutamyl-tRNA(Gln) amidotransferase subunit C: gatC.
  L-Phenylalanine => L-Phenylalanyl-tRNA(Phe). ATP + L-Phenylalanine + tRNA(Phe) <=> AMP + Diphosphate + L-Phenylalanyl-tRNA(Phe) (R03660, EC 6.1.1.20). Catalysed by phenylalanyl-tRNA synthetase alpha chain: pheS (FKQ52_01825).
  L-Serine => L-Seryl-tRNA(Ser). ATP + L-Serine + tRNA(Ser) <=> AMP + Diphosphate + L-Seryl-tRNA(Ser) (R03662, EC 6.1.1.11). Catalysed by seryl-tRNA synthetase: serS (FKQ52_08035).
  L-Threonine => L-Threonyl-tRNA(Thr). ATP + L-Threonine + tRNA(Thr) <=> AMP + Diphosphate + L-Threonyl-tRNA(Thr) (R03663, EC 6.1.1.3). Catalysed by threonyl-tRNA synthetase: thrS (FKQ52_14705).
  L-Tryptophan => L-Tryptophanyl-tRNA(Trp). ATP + L-Tryptophan + tRNA(Trp) <=> AMP + Diphosphate + L-Tryptophanyl-tRNA(Trp) (R03664, EC 6.1.1.2). Catalysed by tryptophanyl-tRNA synthetase: trpS (FKQ52_16295).
  L-Aspartate => L-Aspartyl-tRNA(Asp). tRNA(Asp) + L-Aspartate + ATP <=> L-Aspartyl-tRNA(Asp) + Diphosphate + AMP (R05577, EC 6.1.1.12). Catalysed by aspartyl-tRNA synthetase: aspS (FKQ52_08110).
  L-Serine => L-Seryl-tRNA(Sec). ATP + L-Serine + tRNA(Sec) <=> AMP + Diphosphate + L-Seryl-tRNA(Sec) (R08218, EC 6.1.1.11). Catalysed by seryl-tRNA synthetase: serS.

Name of this pathway: Aminoacyl-tRNA biosynthesis - Brevundimonas sp. M20
KEGG pathway breu00970
Class: Genetic Information Processing > Translation
